# Protein export - Streptomyces hygroscopicus subsp. jinggangensis 5008
KEGG pathway shy03060
Organism: Streptomyces hygroscopicus subsp. jinggangensis 5008 (Prokaryotes > Bacteria > Actinomycetota > Streptomyces)
Derived from the reference map by orthology, which does not show that the pathway is active here.
Class: Genetic Information Processing > Folding, sorting and degradation

[Genes]
- SHJG_5817: preprotein translocase subunit SecY [K03076]
- SHJG_5775: preprotein translocase subunit SecE [K03073]
- SHJG_3400: preprotein translocase subunit SecG [K03075]
- SHJG_2940: preprotein translocase subunit SecD [K03072]
- SHJG_2939: preprotein translocase subunit SecF [K03074]
- SHJG_8531: bifunctional preprotein translocase subunit SecD/SecF [K12257]
- SHJG_2941: secreted protein [K03210]
- SHJG_5188: putative inner membrane protein translocase component YidC [K03217]
- SHJG_4344: membrane protein [K03217]
- SHJG_4468: preprotein translocase subunit SecA [K03070; EC 7.4.2.8]
- SHJG_6707: signal recognition particle [K03106; EC 3.6.5.4]
- SHJG_6701: signal recognition particle receptor [K03110]
- SHJG_3611: ion transporting ATPase [K01551; EC 7.3.2.7, 7.3.-.-]
- SHJG_0499: Sec-independent protein translocase [K03116]
- SHJG_3070: twin arginin translocation complex component [K03116]
- SHJG_7137: hypothetical protein [K03116]
- SHJG_2368: hypothetical protein [K03116]
- SHJG_6250: sec-independent translocase [K03117]
- SHJG_3069: integral membrane protein [K03118]
- SHJG_2367: integral membrane protein [K03118]
- SHJG_4490: putative signal peptidase I [K03100; EC 3.4.21.89]
- SHJG_6716: signal peptidase I [K03100; EC 3.4.21.89]
- SHJG_6717: signal peptidase I [K03100; EC 3.4.21.89]
- SHJG_6718: signal peptidase I [K03100; EC 3.4.21.89]
- SHJG_6719: signal peptidase I [K03100; EC 3.4.21.89]
- SHJG_3553: putative signal peptidase II [K03101; EC 3.4.23.36]
